L_lactis_NZ9000 (DriesClose/Validation-PaRMMoSaHN): quinate degradation II
Organism: an organism or community that the file does not name
5 reactions and 2 genes.

1. L-quinate:NAD+ 3-oxidoreductase (rxn01363_c0), EC 1.1.1.282
   NAD + Quinate <-> H+ + NADH + 5-Dehydroquinate  (cytosol)
   Genes: KDHFCO_10035
   KEGG R01872; MetaNetX MNXR103398

2. 3-Dehydroquinate hydro-lyase (rxn02213_c0), EC 4.2.1.10
   5-Dehydroquinate -> H2O + 3-Dehydroshikimate  (cytosol)
   Genes: KDHFCO_04120
   KEGG R03084; MetaNetX MNXR97449

3. Shikimate:NADP+ 3-oxidoreductase (rxn01740_c0), EC 1.1.1.25
   NADP + Shikimate <-> H+ + NADPH + 3-Dehydroshikimate  (cytosol)
   Genes: KDHFCO_10035
   KEGG R02413; MetaNetX MNXR104378

4. shikimate:NAD+ 3-oxidoreductase (rxn04662_c0), EC 1.1.1.282
   NAD + Shikimate <-> H+ + NADH + 3-Dehydroshikimate  (cytosol)
   Genes: KDHFCO_10035
   KEGG R06847; MetaNetX MNXR110586

5. L-quinate:NADP+ 3-oxidoreductase (rxn04661_c0), EC 1.1.1.282
   NADP + Quinate <-> H+ + NADPH + 5-Dehydroquinate  (cytosol)
   Genes: KDHFCO_10035
   KEGG R06846; MetaNetX MNXR110585